Pathway: Nitrogen metabolism - Helicobacter pylori OK113
KEGG pathway hpyo00910
Organism: Helicobacter pylori OK113 (Prokaryotes > Bacteria > Campylobacterota > Helicobacter)
The steps and any description are KEGG's general ones. This genome's genes are matched to them by orthology.
Class: Metabolism > Energy metabolism

The biological process of the nitrogen cycle is a complex interplay among different microorganisms catalyzing different reactions, where nitrogen is found in various oxidation states ranging from +5 in nitrate to -3 in ammonia. The core nitrogen cycle involves four reduction pathways and two oxidation pathways. Nitrogen fixation is the process of reducing atmospheric molecular nitrogen to ammonia, a biologically useful reduced form incorporated into amino acids and other vital compounds. The ability of fixing atmospheric nitrogen by the nitrogenase enzyme complex is present in restricted prokaryotes (diazotrophs). The other reduction pathways are assimilatory nitrate reduction and dissimilatory nitrate reduction both for conversion to ammonia, and denitrification. Denitrification is a respiration in which nitrate or nitrite is reduced as a terminal electron acceptor under low oxygen or anoxic conditions, producing gaseous nitrogen compounds (N2, NO and N2O) to the atmosphere. The two oxidation pathways are nitrification and anaerobic ammonium oxidation (anammox). Nitrification is the oxidation of ammonia (NH3) with oxygen into nitrite followed by the oxidation of nitrite into nitrate. The first step is performed by ammonia-oxidizing microorganisms (e.g., Nitrosomonas and Nitrosococcus) and the second step by nitrite-oxidizing microorganisms (e.g., Nitrobacter). Anammox is a biochemical process of oxidizing ammonium (NH4+) into dinitrogen gas (N2) using nitrite as an electron acceptor. It occurs in the anammoxosome, a membrane bound compartment inside the cytoplasm, of anammox bacteria (e.g., Planctomycetes).

Reactions:
  Ammonia => L-Glutamine. ATP + L-Glutamate + Ammonia <=> ADP + Orthophosphate + L-Glutamine (R00253, EC 6.3.1.2). Catalysed by glutamine synthetase: glnA (HPOK113_0494).
  L-Glutamate <=> Ammonia. L-Glutamate + NADP+ + H2O <=> 2-Oxoglutarate + Ammonia + NADPH + H+ (R00248, EC 1.4.1.4). Catalysed by glutamate dehydrogenase (NADP+): gdhA (HPOK113_1035).
  CO2 => HCO3-. HCO3- + H+ <=> CO2 + H2O (R10092, EC 4.2.1.1). Catalysed by carbonic anhydrase: icfA (HPOK113_0004); carbonic anhydrase: HPOK113_1145.
  2-Nitropropane => Nitrite. Ethylnitronate + Oxygen + Reduced FMN <=> Acetaldehyde + Nitrite + FMN + H2O (R00025, EC 1.13.12.16). Catalysed by nitronate monooxygenase: HPOK113_0787.
  Formamide => Ammonia + Formate. Formamide + H2O <=> Formate + Ammonia (R00524, EC 3.5.1.49). Catalysed by formamidase: amiF (HPOK113_1194).
